Amino sugar and nucleotide sugar metabolism in Lactobacillus delbrueckii subsp. bulgaricus
Subsystem of Lactobacillus delbrueckii subsp. bulgaricus strain DSM 20080 (Tjmoutinho/Lactobacillus), a genome-scale metabolic model of Lactobacillus delbrueckii subsp. bulgaricus. It holds 12 reactions and 10 genes.
The model file names no subsystems; reactions are grouped by the subsystem or pathway that their identifiers have in BiGG, VMH, KEGG or MetaCyc, so a group may be only a fragment of its pathway.

- CDPparatose <-> CDPtyvelose in the cytosol. CDP-3,6-dideoxy-D-glucose 2-epimerase (EC 5.1.3.10), encoded by 1585_._24_._peg_._520.
- H2O + N-Acetyl-D-glucosamine 6-phosphate <-> Acetate + D-Glucosamine phosphate in the cytosol. N-Acetyl-D-glucosamine-6-phosphate amidohydrolase (EC 3.5.1.25), encoded by 1585_._24_._peg_._192.
- H2O + D-Glucosamine phosphate -> NH3 + D-fructose-6-phosphate in the cytosol. D-glucosamine-6-phosphate aminohydrolase (ketol isomerizing) (EC 3.5.99.6), encoded by 1585_._24_._peg_._2057.
- D-Glucosamine1-phosphate <-> D-Glucosamine phosphate in the cytosol. D-Glucosamine 1-phosphate 1,6-phosphomutase (EC 5.4.2.10), encoded by 1585_._24_._peg_._617.
- NADP + UDP-MurNAc <-> NADPH + H+ + UDP-N-acetylglucosamine enolpyruvate in the cytosol. UDP-N-acetylmuramate:NADP+ oxidoreductase (EC 1.1.1.158, 1.3.1.98), encoded by 1585_._24_._peg_._610.
- UDP-N-acetylglucosamine + Phosphoenolpyruvate <-> Phosphate + UDP-N-acetylglucosamine enolpyruvate in the cytosol. Phosphoenolpyruvate:UDP-N-acetyl-D-glucosamine 1-carboxyvinyl-transferase (EC 2.5.1.7), encoded by 1585_._24_._peg_._327.
- Acetyl-CoA + D-Glucosamine1-phosphate -> CoA + H+ + N-Acetyl-D-glucosamine1-phosphate in the cytosol. Acetyl-CoA:D-glucosamine-1-phosphate N-acetyltransferase (EC 2.3.1.157), encoded by 1585_._24_._peg_._320 and 1585_._24_._peg_._320.
- UTP + N-Acetyl-D-glucosamine1-phosphate <-> PPi + UDP-N-acetylglucosamine in the cytosol. UTP:N-acetyl-alpha-D-glucosamine-1-phosphate uridylyltransferase (EC 2.7.7.23), encoded by 1585_._24_._peg_._320 and 1585_._24_._peg_._320.
- H2O + UDP-N-acetylglucosamine -> UDP + N-Acetyl-D-mannosamine in the cytosol. UDP-N-acetyl-D-glucosamine 2-epimerase (EC 3.2.1.183, 5.1.3.14), encoded by 1585_._24_._peg_._520.
- UDP-N-acetylglucosamine <-> UDP-N-acetyl-D-galactosamine in the cytosol. UDP-N-acetyl-D-glucosamine 4-epimerase (EC 5.1.3.2, 5.1.3.7), encoded by 1585_._24_._peg_._1695.
- UDP-N-acetylglucosamine <-> UDP-N-acetyl-D-mannosamine in the cytosol. UDP-N-acetyl-D-glucosamine 2-epimerase (EC 5.1.3.14), encoded by 1585_._24_._peg_._520.
- ATP + D-Galacturonate <-> ADP + H+ + D-Galacturonate 1-phosphate in the cytosol. ATP:D-galacturonate 1-phosphotransferase (EC 2.7.1.44), encoded by 1585_._24_._peg_._482 or 1585_._24_._peg_._483.

Genes: 1585_._24_._peg_._520, 1585_._24_._peg_._1695, 1585_._24_._peg_._192, 1585_._24_._peg_._2057, 1585_._24_._peg_._610, 1585_._24_._peg_._327, 1585_._24_._peg_._320, 1585_._24_._peg_._482, 1585_._24_._peg_._483, 1585_._24_._peg_._617